Aminosugar metabolism in Collinsella sp 4 8 47FAA
Subsystem of AGORA2 Collinsella sp 4 8 47FAA, a genome-scale metabolic model of Collinsella sp 4 8 47FAA, version 2.01. It holds 12 reactions and 11 genes.

reaction | equation | compartment | EC | gene rule | PMID
UAGDP: UDP-N-Acetylglucosamine Diphosphorylase | N-Acetyl-D-glucosamine 1-phosphate + H+ + UTP -> Diphosphate + UDP-N-acetyl-alpha-D-glucosamine(2-) | cytosol | 2.7.7.23 | HMPREF9463_RS00435 and HMPREF9463_RS00435 | -
UAG2E: UDP-N-acetylglucosamine 2-epimerase | UDP-N-acetyl-alpha-D-glucosamine(2-) <-> UDP-N-acetyl-D-mannosamine | cytosol | 5.1.3.14 | HMPREF9463_RS07185 | -
UACMAMAT: beta-1,4-N-acetylmannosaminyltransferase | UDP-N-acetyl-D-mannosamine + Undecaprenyl diphospho N-acetyl-glucosamine <-> N-Acetyl-beta-D-mannosaminyl-1,4-N-acetyl-D- glucosaminyldiphosphoundecaprenol + H+ + UDP | cytosol | 2.4.1.187 | HMPREF9463_RS07175 | -
UAG2EMA: UDP-N-acetyl-D-glucosamine 2-epimerase (Hydrolysis) | H2O + UDP-N-acetyl-alpha-D-glucosamine(2-) <-> N-acetyl-D-mannosamine + H+ + UDP | cytosol | 3.2.1.183, 5.1.3.14, 5.1.3.7 | HMPREF9463_RS07185 | -
AMANK: N-Acetyl-D-Mannosamine Kinase | N-acetyl-D-mannosamine + ATP -> N-acetyl-D-mannosamine 6-phosphate(2-) + ADP + H+ | cytosol | 2.7.1.60 | HMPREF9463_RS09900 | -
AMANAPEr: N-acetylmannosamine 6-phosphate epimerase | N-acetyl-D-mannosamine 6-phosphate(2-) <-> N-acetyl-D-glucosamine 6-phosphate(2-) | cytosol | 5.1.3.9 | HMPREF9463_RS09895 | -
AGDC: N-Acetylglucosamine-6-Phosphate Deacetylase | N-acetyl-D-glucosamine 6-phosphate(2-) + H2O -> Acetate + D-Glucosamine 6-phosphate | cytosol | 3.5.1.25 | HMPREF9463_RS05650 | -
G6PDA: Glucosamine-6-Phosphate Deaminase | D-Glucosamine 6-phosphate + H2O -> D-Fructose 6-phosphate + Ammonium | cytosol | 3.5.99.6 | HMPREF9463_RS02400 | -
GF6PTA: Glutamine-Fructose-6-Phosphate Transaminase | D-Fructose 6-phosphate + L-glutamine -> D-Glucosamine 6-phosphate + L-glutamate | cytosol | 2.6.1.16 | HMPREF9463_RS09140 | -
UAG4E: UDP-N-Acetylglucosamine 4-Epimerase | UDP-N-acetyl-alpha-D-glucosamine(2-) <-> UDP-N-acetyl-D-galactosamine(2-) | cytosol | 5.1.3.7 | HMPREF9463_RS06165 | -
UAGCVT_r: UDP-N-acetylglucosamine 1-carboxyvinyltransferase (EC 2.5.1.7) | Phosphoenolpyruvate + UDP-N-acetyl-alpha-D-glucosamine(2-) <-> phosphate + UDP-N-acetyl-3-O-(1-carboxyvinyl)-D-glucosamine | cytosol | 2.5.1.7 | HMPREF9463_RS09505 | -
UDPGALM: UDPgalactopyranose mutase | UDP-D-galactose(2-) -> UDP-D-galacto-1,4-furanose | cytosol | 5.4.99.9 | HMPREF9463_RS06520 | -

Genes: HMPREF9463_RS05650, HMPREF9463_RS09895, HMPREF9463_RS09900, HMPREF9463_RS02400, HMPREF9463_RS09140, HMPREF9463_RS07175, HMPREF9463_RS07185, HMPREF9463_RS06165, HMPREF9463_RS09505, HMPREF9463_RS00435, HMPREF9463_RS06520